KBase model GCF_000011365.1: Pentose and glucuronate interconversions
Organism: Bradyrhizobium diazoefficiens USDA 110
10 reactions and 12 genes.
The model file names no subsystems; reactions are grouped by the subsystem or pathway that their identifiers have in BiGG, VMH, KEGG or MetaCyc, so a group may be only a fragment of its pathway.

reaction | equation | compartment | EC | gene rule | PMID
D-xylose aldose-ketose-isomerase | Xylose <-> D-Lyxulose | cytosol | 5.3.1.5 | blr1120 | -
ATP:D-xylulose 5-phosphotransferase | ATP + D-Lyxulose <-> ADP + H+ + D-Xylulose5-phosphate | cytosol | 2.7.1.17 | bll5785 and blr1119 | -
UTP:alpha-D-glucose-1-phosphate uridylyltransferase | UTP + Glucose-1-phosphate <-> PPi + UDP-glucose | cytosol | 2.7.7.9 | blr1499 | -
D-Xylonate hydro-lyase | D-Xylonate -> H2O + 2-Dehydro-3-deoxy-D-xylonate | cytosol | 4.2.1.82 | bll3915 | -
2,5-dioxopentanoate:NADP+ 5-oxidoreductase | H2O + NADP + 2,5-Dioxopentanoate -> NADPH + 2-Oxoglutarate + 2 H+ | cytosol | 1.2.1.26, 1.2.1.3 | blr5873 | -
D-altronate hydro-lyase (2-dehydro-3-deoxy-D-gluconate-forming) | D-Altronate -> H2O + 2-keto-3-deoxygluconate | cytosol | 4.2.1.7 | blr2974 | -
D-Mannonate:NAD+ 5-oxidoreductase | NAD + D-Mannonate <-> NADH + H+ + D-Fructuronate | cytosol | 1.1.1.57 | blr6836 | -
D-mannonate hydro-lyase | D-Mannonate -> H2O + 2-keto-3-deoxygluconate | cytosol | 4.2.1.8 | bll6830 | -
Ribitol:NAD+ 2-oxidoreductase | NAD + Ribitol <-> NADH + H+ + D-Ribulose | cytosol | 1.1.1.56 | blr3225 and bll6662 | -
ATP:D-ribulose 5-phosphotransferase | ATP + D-Ribulose <-> ADP + H+ + D-Ribulose5-phosphate | cytosol | 2.7.1.16, 2.7.1.47 | blr3226 | -

Genes: bll5785, blr1119, blr3226, blr1120, blr1499, bll3915, blr5873, blr2974, blr6836, bll6830, blr3225, bll6662